Biosynthesis of secondary metabolites - Vibrio cholerae O1 O395 (part 1 of 3)
KEGG pathway vcr01110
Organism: Vibrio cholerae O1 O395 (Prokaryotes > Bacteria > other Gammaproteobacteria > Vibrio)
Projected from a reference pathway through KEGG orthologs, so not all of it need apply to this organism.
Class: Pathway map

Heme biosynthesis, plants and bacteria, glutamate => heme (module M00121, complete in this genome):
(1) L-Glutamate <=> L-Glutamyl-tRNA(Glu). tRNA(Glu) + L-Glutamate + ATP <=> L-Glutamyl-tRNA(Glu) + Diphosphate + AMP (R05578, EC 6.1.1.17). Catalysed by glutamyl-tRNA synthetase: gltX (VC395_2330).
(2) L-Glutamyl-tRNA(Glu) <=> (S)-4-Amino-5-oxopentanoate. L-Glutamyl-tRNA(Glu) + NADPH + H+ <=> (S)-4-Amino-5-oxopentanoate + tRNA(Glu) + NADP+ (R04109, EC 1.2.1.70). Catalysed by glutamyl-tRNA reductase: hemA (VC395_2294).
(3) (S)-4-Amino-5-oxopentanoate <=> 5-Aminolevulinate. 5-Aminolevulinate <=> (S)-4-Amino-5-oxopentanoate (R02272, EC 5.4.3.8). Catalysed by glutamate-1-semialdehyde 2,1-aminomutase: hemL (VC395_0643).
(4) 5-Aminolevulinate <=> Porphobilinogen. 2 5-Aminolevulinate <=> Porphobilinogen + 2 H2O (R00036, EC 4.2.1.24). Catalysed by porphobilinogen synthase: hemB (VC395_0075).
(5) Porphobilinogen <=> Hydroxymethylbilane. 4 Porphobilinogen + H2O <=> Hydroxymethylbilane + 4 Ammonia (R00084, EC 2.5.1.61). Catalysed by hydroxymethylbilane synthase: hemC (VC395_0060).
(6) Hydroxymethylbilane <=> Uroporphyrinogen III. Hydroxymethylbilane <=> Uroporphyrinogen III + H2O (R03165, EC 4.2.1.75). Catalysed by uroporphyrinogen-III synthase: hemD (VC395_0061).
(7) Uroporphyrinogen III <=> Coproporphyrinogen III. Uroporphyrinogen III <=> Coproporphyrinogen III + 4 CO2 (R03197, EC 4.1.1.37). Catalysed by uroporphyrinogen decarboxylase: hemE (VC395_0375).
(8) Coproporphyrinogen III <=> Protoporphyrinogen IX. Coproporphyrinogen III + Oxygen <=> Protoporphyrinogen IX + 2 CO2 + 2 H2O (R03220, EC 1.3.3.3). Catalysed by coproporphyrinogen III oxidase: hemF (VC395_0125). Alternatively: Coproporphyrinogen III + 2 S-Adenosyl-L-methionine <=> Protoporphyrinogen IX + 2 CO2 + 2 L-Methionine + 2 5'-Deoxyadenosine (R06895, EC 1.3.98.3). Catalysed by oxygen-independent coproporphyrinogen III oxidase: hemN (VC395_0064).
(9) Protoporphyrinogen IX <=> Protoporphyrin. Protoporphyrinogen IX + 3 Quinone <=> Protoporphyrin + 3 Hydroquinone (R09489, EC 1.3.5.3). Catalysed by menaquinone-dependent protoporphyrinogen oxidase: hemG (VC395_0200).
(10) Protoporphyrin <=> Heme. Protoporphyrin + Fe2+ <=> Heme + 2 H+ (R00310, EC 4.98.1.1). Catalysed by protoporphyrin/coproporphyrin ferrochelatase: hemH (VC395_1002).

Valine/isoleucine biosynthesis, pyruvate => valine / 2-oxobutanoate => isoleucine (module M00019, complete in this genome):
(1) Pyruvate <=> (S)-2-Acetolactate. (S)-2-Acetolactate + CO2 <=> 2 Pyruvate (R00226, EC 2.2.1.6). Catalysed by acetolactate synthase I/II/III large subunit: ilvG (VC395_0149), alsS (VC395_1706), ilvI (VC395_2597); acetolactate synthase I/III small subunit: ilvH (VC395_2596); acetolactate synthase II small subunit: ilvM (VC395_0150).
(2) (S)-2-Acetolactate <=> 3-Hydroxy-3-methyl-2-oxobutanoic acid (R05071, EC 1.1.1.86). Catalysed by ketol-acid reductoisomerase: ilvC (VC395_0205).
(3) 3-Hydroxy-3-methyl-2-oxobutanoic acid <=> (R)-2,3-Dihydroxy-3-methylbutanoate. (R)-2,3-Dihydroxy-3-methylbutanoate + NADP+ <=> 3-Hydroxy-3-methyl-2-oxobutanoic acid + NADPH + H+ (R04440, EC 1.1.1.86). Catalysed by ketol-acid reductoisomerase: ilvC.
Alternative to steps 2-3: (S)-2-Acetolactate => (R)-2,3-Dihydroxy-3-methylbutanoate. (R)-2,3-Dihydroxy-3-methylbutanoate + NADP+ <=> (S)-2-Acetolactate + NADPH + H+ (R04439, EC 1.1.1.86). Catalysed by ketol-acid reductoisomerase: ilvC.
(4) (R)-2,3-Dihydroxy-3-methylbutanoate <=> 3-Methyl-2-oxobutanoic acid. (R)-2,3-Dihydroxy-3-methylbutanoate <=> 3-Methyl-2-oxobutanoic acid + H2O (R04441, EC 4.2.1.9). Catalysed by dihydroxy-acid dehydratase: ilvD (VC395_0152).
(5) 3-Methyl-2-oxobutanoic acid <=> L-Valine. L-Valine + 2-Oxoglutarate <=> 3-Methyl-2-oxobutanoic acid + L-Glutamate (R01214, EC 2.6.1.42). Catalysed by branched-chain amino acid aminotransferase: ilvE (VC395_0151).
(6) New starting compound: 2-Oxobutanoate <=> (S)-2-Aceto-2-hydroxybutanoate. Pyruvate + 2-Oxobutanoate <=> (S)-2-Aceto-2-hydroxybutanoate + CO2 (R08648, EC 2.2.1.6). Catalysed by acetolactate synthase I/II/III large subunit: ilvG, alsS, ilvI; acetolactate synthase I/III small subunit: ilvH; acetolactate synthase II small subunit: ilvM.
(7) (S)-2-Aceto-2-hydroxybutanoate <=> (R)-3-Hydroxy-3-methyl-2-oxopentanoate (R05069, EC 1.1.1.86). Catalysed by ketol-acid reductoisomerase: ilvC.
(8) (R)-3-Hydroxy-3-methyl-2-oxopentanoate <=> (R)-2,3-Dihydroxy-3-methylpentanoate. (R)-2,3-Dihydroxy-3-methylpentanoate + NADP+ <=> (R)-3-Hydroxy-3-methyl-2-oxopentanoate + NADPH + H+ (R05068, EC 1.1.1.86). Catalysed by ketol-acid reductoisomerase: ilvC.
(9) (R)-2,3-Dihydroxy-3-methylpentanoate <=> (S)-3-Methyl-2-oxopentanoic acid. (R)-2,3-Dihydroxy-3-methylpentanoate <=> (S)-3-Methyl-2-oxopentanoic acid + H2O (R05070, EC 4.2.1.9). Catalysed by dihydroxy-acid dehydratase: ilvD.
(10) (S)-3-Methyl-2-oxopentanoic acid <=> L-Isoleucine. L-Isoleucine + 2-Oxoglutarate <=> (S)-3-Methyl-2-oxopentanoic acid + L-Glutamate (R02199, EC 2.6.1.42). Catalysed by branched-chain amino acid aminotransferase: ilvE.

Histidine biosynthesis, PRPP => histidine (module M00026, complete in this genome):
(1) 5-Phospho-alpha-D-ribose 1-diphosphate <=> 1-(5-Phospho-D-ribosyl)-ATP. 1-(5-Phospho-D-ribosyl)-ATP + Diphosphate <=> ATP + 5-Phospho-alpha-D-ribose 1-diphosphate (R01071, EC 2.4.2.17). Catalysed by ATP phosphoribosyltransferase: hisG (VC395_1199).
(2) 1-(5-Phospho-D-ribosyl)-ATP <=> Phosphoribosyl-AMP. 1-(5-Phospho-D-ribosyl)-ATP + H2O <=> Phosphoribosyl-AMP + Diphosphate (R04035, EC 3.6.1.31). Catalysed by phosphoribosyl-AMP cyclohydrolase / phosphoribosyl-ATP pyrophosphohydrolase: hisI (VC395_1206).
(3) Phosphoribosyl-AMP <=> 5-(5-Phospho-D-ribosylaminoformimino)-1-(5-phosphoribosyl)-imidazole-4-carboxamide. Phosphoribosyl-AMP + H2O <=> 5-(5-Phospho-D-ribosylaminoformimino)-1-(5-phosphoribosyl)-imidazole-4-carboxamide (R04037, EC 3.5.4.19). Catalysed by phosphoribosyl-AMP cyclohydrolase / phosphoribosyl-ATP pyrophosphohydrolase: hisI.
(4) 5-(5-Phospho-D-ribosylaminoformimino)-1-(5-phosphoribosyl)-imidazole-4-carboxamide <=> N-(5'-Phospho-D-1'-ribulosylformimino)-5-amino-1-(5''-phospho-D-ribosyl)-4-imidazolecarboxamide (R04640, EC 5.3.1.16). Catalysed by phosphoribosylformimino-5-aminoimidazole carboxamide ribotide isomerase: hisA (VC395_1204).
(5) N-(5'-Phospho-D-1'-ribulosylformimino)-5-amino-1-(5''-phospho-D-ribosyl)-4-imidazolecarboxamide <=> D-erythro-1-(Imidazol-4-yl)glycerol 3-phosphate. N-(5'-Phospho-D-1'-ribulosylformimino)-5-amino-1-(5''-phospho-D-ribosyl)-4-imidazolecarboxamide + L-Glutamine <=> D-erythro-1-(Imidazol-4-yl)glycerol 3-phosphate + 1-(5'-Phosphoribosyl)-5-amino-4-imidazolecarboxamide + L-Glutamate (R04558, EC 4.3.2.10). Catalysed by imidazole glycerol-phosphate synthase subunit HisF: hisF (VC395_1205); imidazole glycerol-phosphate synthase subunit HisH: hisH (VC395_1203).
(6) D-erythro-1-(Imidazol-4-yl)glycerol 3-phosphate <=> 3-(Imidazol-4-yl)-2-oxopropyl phosphate. D-erythro-1-(Imidazol-4-yl)glycerol 3-phosphate <=> 3-(Imidazol-4-yl)-2-oxopropyl phosphate + H2O (R03457, EC 4.2.1.19). Catalysed by imidazoleglycerol-phosphate dehydratase / histidinol-phosphatase: hisB (VC395_1202).
(7) 3-(Imidazol-4-yl)-2-oxopropyl phosphate <=> L-Histidinol phosphate. L-Histidinol phosphate + 2-Oxoglutarate <=> 3-(Imidazol-4-yl)-2-oxopropyl phosphate + L-Glutamate (R03243, EC 2.6.1.9). Catalysed by histidinol-phosphate aminotransferase: hisC (VC395_1201).
(8) L-Histidinol phosphate <=> L-Histidinol. L-Histidinol phosphate + H2O <=> L-Histidinol + Orthophosphate (R03013, EC 3.1.3.15). Catalysed by imidazoleglycerol-phosphate dehydratase / histidinol-phosphatase: hisB.
(9) L-Histidinol <=> L-Histidinal. L-Histidinol + NAD+ <=> L-Histidinal + NADH + H+ (R03012, EC 1.1.1.23). Catalysed by histidinol dehydrogenase: hisD (VC395_1200).
(10) L-Histidinal <=> L-Histidine. L-Histidinal + H2O + NAD+ <=> L-Histidine + NADH + H+ (R01163, EC 1.1.1.23). Catalysed by histidinol dehydrogenase: hisD.

Riboflavin biosynthesis, plants and bacteria, GTP => riboflavin/FMN/FAD (module M00125, complete in this genome):
(1) GTP <=> 2,5-Diamino-6-(5-phospho-D-ribosylamino)pyrimidin-4(3H)-one. GTP + 4 H2O <=> Formate + 2,5-Diamino-6-(5-phospho-D-ribosylamino)pyrimidin-4(3H)-one + 2 Orthophosphate (R00425, EC 3.5.4.25). Catalysed by GTP cyclohydrolase II: ribA (VC395_1382); 3,4-dihydroxy 2-butanone 4-phosphate synthase / GTP cyclohydrolase II: ribB_A (VC395_2385).
(2) 2,5-Diamino-6-(5-phospho-D-ribosylamino)pyrimidin-4(3H)-one <=> 5-Amino-6-(5'-phosphoribosylamino)uracil. 2,5-Diamino-6-(5-phospho-D-ribosylamino)pyrimidin-4(3H)-one + H2O <=> 5-Amino-6-(5'-phosphoribosylamino)uracil + Ammonia (R03459, EC 3.5.4.26). Catalysed by diaminohydroxyphosphoribosylaminopyrimidine deaminase / 5-amino-6-(5-phosphoribosylamino)uracil reductase: ribD (VC395_2387).
(3) 5-Amino-6-(5'-phosphoribosylamino)uracil <=> 5-Amino-6-(5'-phospho-D-ribitylamino)uracil. 5-Amino-6-(5'-phospho-D-ribitylamino)uracil + NADP+ <=> 5-Amino-6-(5'-phosphoribosylamino)uracil + NADPH + H+ (R03458, EC 1.1.1.193). Catalysed by diaminohydroxyphosphoribosylaminopyrimidine deaminase / 5-amino-6-(5-phosphoribosylamino)uracil reductase: ribD.
(4) 5-Amino-6-(5'-phospho-D-ribitylamino)uracil <=> 5-Amino-6-(1-D-ribitylamino)uracil. 5-Amino-6-(5'-phospho-D-ribitylamino)uracil + H2O <=> 5-Amino-6-(1-D-ribitylamino)uracil + Orthophosphate (R07280, EC 3.1.3.104). Catalysed by FMN hydrolase / 5-amino-6-(5-phospho-D-ribitylamino)uracil phosphatase: VC395_0051.
(5) New starting compound: D-Ribulose 5-phosphate <=> L-3,4-Dihydroxybutan-2-one 4-phosphate. D-Ribulose 5-phosphate <=> L-3,4-Dihydroxybutan-2-one 4-phosphate + Formate (R07281, EC 4.1.99.12). Catalysed by 3,4-dihydroxy 2-butanone 4-phosphate synthase: ribB (VC395_A1083); 3,4-dihydroxy 2-butanone 4-phosphate synthase / GTP cyclohydrolase II: ribB_A.
(6) 5-Amino-6-(1-D-ribitylamino)uracil + L-3,4-Dihydroxybutan-2-one 4-phosphate <=> 6,7-Dimethyl-8-(D-ribityl)lumazine. 5-Amino-6-(1-D-ribitylamino)uracil + L-3,4-Dihydroxybutan-2-one 4-phosphate <=> 6,7-Dimethyl-8-(D-ribityl)lumazine + 2 H2O + Orthophosphate (R04457, EC 2.5.1.78). Catalysed by 6,7-dimethyl-8-ribityllumazine synthase: ribH (VC395_2384).
(7) 6,7-Dimethyl-8-(D-ribityl)lumazine <=> Riboflavin. 2 6,7-Dimethyl-8-(D-ribityl)lumazine <=> Riboflavin + 5-Amino-6-(1-D-ribitylamino)uracil (R00066, EC 2.5.1.9). Catalysed by riboflavin synthase: ribC (VC395_2386).
(8) Riboflavin <=> FMN. ATP + Riboflavin <=> ADP + FMN (R00549, EC 2.7.1.26). Catalysed by riboflavin kinase / FMN adenylyltransferase: ribF (VC395_0698).
(9) FMN <=> FAD. ATP + FMN <=> Diphosphate + FAD (R00161, EC 2.7.7.2). Catalysed by riboflavin kinase / FMN adenylyltransferase: ribF.

Menaquinone biosynthesis, chorismate (+ polyprenyl-PP) => menaquinol (module M00116, complete in this genome):
(1) Chorismate <=> Isochorismate (R01717, EC 5.4.4.2). Catalysed by isochorismate synthase: vibC (VC395_0790); menaquinone-specific isochorismate synthase: menF (VC395_2091).
(2) Isochorismate <=> 2-Succinyl-5-enolpyruvyl-6-hydroxy-3-cyclohexene-1-carboxylate. Isochorismate + 2-Oxoglutarate <=> 2-Succinyl-5-enolpyruvyl-6-hydroxy-3-cyclohexene-1-carboxylate + CO2 (R08165, EC 2.2.1.9). Catalysed by 2-succinyl-5-enolpyruvyl-6-hydroxy-3-cyclohexene-1-carboxylate synthase: menD (VC395_2090).
(3) 2-Succinyl-5-enolpyruvyl-6-hydroxy-3-cyclohexene-1-carboxylate <=> (1R,6R)-6-Hydroxy-2-succinylcyclohexa-2,4-diene-1-carboxylate. 2-Succinyl-5-enolpyruvyl-6-hydroxy-3-cyclohexene-1-carboxylate <=> (1R,6R)-6-Hydroxy-2-succinylcyclohexa-2,4-diene-1-carboxylate + Pyruvate (R08166, EC 4.2.99.20). Catalysed by 2-succinyl-6-hydroxy-2,4-cyclohexadiene-1-carboxylate synthase: VC395_2089.
(4) (1R,6R)-6-Hydroxy-2-succinylcyclohexa-2,4-diene-1-carboxylate <=> 2-Succinylbenzoate. 2-Succinylbenzoate + H2O <=> (1R,6R)-6-Hydroxy-2-succinylcyclohexa-2,4-diene-1-carboxylate (R04031, EC 4.2.1.113). Catalysed by o-succinylbenzoate synthase: menC (VC395_2087).
(5) 2-Succinylbenzoate <=> 2-Succinylbenzoyl-CoA. ATP + 2-Succinylbenzoate + CoA <=> AMP + Diphosphate + 2-Succinylbenzoyl-CoA (R04030, EC 6.2.1.26). Catalysed by o-succinylbenzoate---CoA ligase: menE (VC395_2086).
(6) 2-Succinylbenzoyl-CoA <=> 1,4-Dihydroxy-2-naphthoyl-CoA. 2-Succinylbenzoyl-CoA <=> 1,4-Dihydroxy-2-naphthoyl-CoA + H2O (R07263, EC 4.1.3.36). Catalysed by naphthoate synthase: menB (VC395_2088).
(7) 1,4-Dihydroxy-2-naphthoyl-CoA <=> 1,4-Dihydroxy-2-naphthoate. 1,4-Dihydroxy-2-naphthoyl-CoA + H2O <=> 1,4-Dihydroxy-2-naphthoate + CoA (R07262, EC 3.1.2.28). Catalysed by 1,4-dihydroxy-2-naphthoyl-CoA hydrolase: VC395_A0734.
(8) 1,4-Dihydroxy-2-naphthoate + all-trans-Polyprenyl diphosphate <=> Demethylmenaquinol. all-trans-Polyprenyl diphosphate + 1,4-Dihydroxy-2-naphthoate <=> Demethylmenaquinol + Diphosphate + CO2 (R10757, EC 2.5.1.74). Catalysed by 1,4-dihydroxy-2-naphthoate polyprenyltransferase: menA (VC395_2786).
(9) Demethylmenaquinol <=> Menaquinol. Demethylmenaquinol + S-Adenosyl-L-methionine <=> Menaquinol + S-Adenosyl-L-homocysteine (R09736, EC 2.1.1.163). Catalysed by demethylmenaquinone methyltransferase / 2-methoxy-6-polyprenyl-1,4-benzoquinol methylase: ubiE (VC395_0097).

Ubiquinone biosynthesis, prokaryotes, chorismate (+ polyprenyl-PP) => ubiquinol (module M00117, complete in this genome):
(1) Chorismate <=> 4-Hydroxybenzoate. 4-Hydroxybenzoate + Pyruvate <=> Chorismate (R01302, EC 4.1.3.40). Catalysed by chorismate lyase: ubiC (VC395_0085).
(2) 4-Hydroxybenzoate + all-trans-Polyprenyl diphosphate <=> 4-Hydroxy-3-polyprenylbenzoate. all-trans-Polyprenyl diphosphate + 4-Hydroxybenzoate <=> 4-Hydroxy-3-polyprenylbenzoate + Diphosphate (R05000, EC 2.5.1.39). Catalysed by 4-hydroxybenzoate polyprenyltransferase: ubiA (VC395_0086).
(3) 4-Hydroxy-3-polyprenylbenzoate <=> 2-Polyprenylphenol. 2-Polyprenylphenol + CO2 <=> 4-Hydroxy-3-polyprenylbenzoate (R04985, EC 4.1.1.98). Catalysed by 4-hydroxy-3-polyprenylbenzoate decarboxylase: VC395_0353; flavin prenyltransferase: ubiX (VC395_2654).
(4) 2-Polyprenylphenol <=> 2-Polyprenyl-6-hydroxyphenol. 2-Polyprenylphenol + NADPH + H+ + Oxygen <=> 2-Polyprenyl-6-hydroxyphenol + NADP+ + H2O (R08768, EC 1.14.13.240). Catalysed by 2-polyprenylphenol 6-hydroxylase: visC (VC395_2589).
(5) 2-Polyprenyl-6-hydroxyphenol <=> 2-Polyprenyl-6-methoxyphenol. 2-Polyprenyl-6-hydroxyphenol + S-Adenosyl-L-methionine <=> 2-Polyprenyl-6-methoxyphenol + S-Adenosyl-L-homocysteine (R08769, EC 2.1.1.222). Catalysed by 2-polyprenyl-6-hydroxyphenyl methylase / 3-demethylubiquinone-9 3-methyltransferase: ubiG (VC395_1376).
(6) 2-Polyprenyl-6-methoxyphenol <=> 2-Methoxy-6-all-trans-polyprenyl-1,4-benzoquinol. 2-Polyprenyl-6-methoxyphenol + Oxygen <=> 2-Methoxy-6-all-trans-polyprenyl-1,4-benzoquinol + H2O (R12658, EC 1.14.13.-). Catalysed by 2-octaprenyl-6-methoxyphenol hydroxylase: ubiH (VC395_2590).
(7) 2-Methoxy-6-all-trans-polyprenyl-1,4-benzoquinol <=> 5-Methoxy-2-methyl-3-(all-trans-polyprenyl)benzene-1,4-diol. S-Adenosyl-L-methionine + 2-Methoxy-6-all-trans-polyprenyl-1,4-benzoquinol <=> S-Adenosyl-L-homocysteine + 5-Methoxy-2-methyl-3-(all-trans-polyprenyl)benzene-1,4-diol (R09737, EC 2.1.1.201). Catalysed by demethylmenaquinone methyltransferase / 2-methoxy-6-polyprenyl-1,4-benzoquinol methylase: ubiE.
(8) 5-Methoxy-2-methyl-3-(all-trans-polyprenyl)benzene-1,4-diol <=> 3-Demethylubiquinol. 5-Methoxy-2-methyl-3-(all-trans-polyprenyl)benzene-1,4-diol + Reduced acceptor + Oxygen <=> 3-Demethylubiquinol + Acceptor + H2O (R12067, EC 1.14.99.60). Catalysed by 3-demethoxyubiquinol 3-hydroxylase: VC395_0978.
(9) 3-Demethylubiquinol <=> Ubiquinol. S-Adenosyl-L-methionine + 3-Demethylubiquinol <=> S-Adenosyl-L-homocysteine + Ubiquinol (R12657, EC 2.1.1.64). Catalysed by 2-polyprenyl-6-hydroxyphenyl methylase / 3-demethylubiquinone-9 3-methyltransferase: ubiG.

Ubiquinone biosynthesis, O2-independent, prokaryotes, chorismate (+ polyprenyl-PP) => ubiquinol (module M00989, complete in this genome):
(1) Chorismate <=> 4-Hydroxybenzoate. Reaction R01302 (ubiC), as in step 1 of module M00117.
(2) 4-Hydroxybenzoate + all-trans-Polyprenyl diphosphate <=> 4-Hydroxy-3-polyprenylbenzoate. Reaction R05000 (ubiA), as in step 2 of module M00117.
(3) 4-Hydroxy-3-polyprenylbenzoate <=> 2-Polyprenylphenol. Reaction R04985 (VC395_0353, ubiX), as in step 3 of module M00117.
(4) 2-Polyprenylphenol <=> 2-Polyprenyl-6-hydroxyphenol. 2-Polyprenylphenol + Prephenate + Acceptor <=> 2-Polyprenyl-6-hydroxyphenol + Phenylpyruvate + CO2 + Reduced acceptor (R13439, EC 1.97.1.15). Catalysed by 2-(all-trans-polyprenyl)phenol 6-hydroxylase (prephenate) UbiU: VC395_0669; 2-(all-trans-polyprenyl)phenol 6-hydroxylase (prephenate) UbiV: VC395_0668.
(5) 2-Polyprenyl-6-hydroxyphenol <=> 2-Polyprenyl-6-methoxyphenol. Reaction R08769 (ubiG), as in step 5 of module M00117.
(6) 2-Polyprenyl-6-methoxyphenol <=> 2-Methoxy-6-all-trans-polyprenyl-1,4-benzoquinol. 2-Polyprenyl-6-methoxyphenol + Prephenate + Acceptor <=> 2-Methoxy-6-all-trans-polyprenyl-1,4-benzoquinol + Phenylpyruvate + CO2 + Reduced acceptor (R13440, EC 1.97.1.15). Catalysed by 2-(all-trans-polyprenyl)phenol 6-hydroxylase (prephenate) UbiU: VC395_0669; 2-(all-trans-polyprenyl)phenol 6-hydroxylase (prephenate) UbiV: VC395_0668.
(7) 2-Methoxy-6-all-trans-polyprenyl-1,4-benzoquinol <=> 5-Methoxy-2-methyl-3-(all-trans-polyprenyl)benzene-1,4-diol. Reaction R09737 (ubiE), as in step 7 of module M00117.
(8) 5-Methoxy-2-methyl-3-(all-trans-polyprenyl)benzene-1,4-diol <=> 3-Demethylubiquinol. 5-Methoxy-2-methyl-3-(all-trans-polyprenyl)benzene-1,4-diol + Prephenate + Acceptor <=> 3-Demethylubiquinol + Phenylpyruvate + CO2 + Reduced acceptor (R13441, EC 1.97.1.15). Catalysed by 2-(all-trans-polyprenyl)phenol 6-hydroxylase (prephenate) UbiU: VC395_0669; 2-(all-trans-polyprenyl)phenol 6-hydroxylase (prephenate) UbiV: VC395_0668.
(9) 3-Demethylubiquinol <=> Ubiquinol. Reaction R12657 (ubiG), as in step 9 of module M00117.

Shikimate pathway, phosphoenolpyruvate + erythrose-4P => chorismate (module M00022, complete in this genome):
(1) Phosphoenolpyruvate + D-Erythrose 4-phosphate <=> 2-Dehydro-3-deoxy-D-arabino-heptonate 7-phosphate. Phosphoenolpyruvate + D-Erythrose 4-phosphate + H2O <=> 2-Dehydro-3-deoxy-D-arabino-heptonate 7-phosphate + Orthophosphate (R01826, EC 2.5.1.54). Catalysed by 3-deoxy-7-phosphoheptulonate synthase: aroF (VC395_0712), aroH (VC395_1626), VC395_A1059.
(2) 2-Dehydro-3-deoxy-D-arabino-heptonate 7-phosphate <=> 3-Dehydroquinate. 2-Dehydro-3-deoxy-D-arabino-heptonate 7-phosphate <=> 3-Dehydroquinate + Orthophosphate (R03083, EC 4.2.3.4). Catalysed by 3-dehydroquinate synthase: aroB (VC395_2741).
(3) 3-Dehydroquinate <=> 3-Dehydroshikimate. 3-Dehydroquinate <=> 3-Dehydroshikimate + H2O (R03084, EC 4.2.1.10). Catalysed by 3-dehydroquinate dehydratase II: aroQ (VC395_0341).
(4) 3-Dehydroshikimate <=> Shikimate. Shikimate + NADP+ <=> 3-Dehydroshikimate + NADPH + H+ (R02413, EC 1.1.1.25). Catalysed by shikimate dehydrogenase: aroE (VC395_0124).
(5) Shikimate <=> Shikimate 3-phosphate. ATP + Shikimate <=> ADP + Shikimate 3-phosphate (R02412, EC 2.7.1.71). Catalysed by shikimate kinase: aroK (VC395_2742).
(6) Shikimate 3-phosphate <=> 5-O-(1-Carboxyvinyl)-3-phosphoshikimate. Phosphoenolpyruvate + Shikimate 3-phosphate <=> Orthophosphate + 5-O-(1-Carboxyvinyl)-3-phosphoshikimate (R03460, EC 2.5.1.19). Catalysed by 3-phosphoshikimate 1-carboxyvinyltransferase: aroA (VC395_1848).
(7) 5-O-(1-Carboxyvinyl)-3-phosphoshikimate <=> Chorismate. 5-O-(1-Carboxyvinyl)-3-phosphoshikimate <=> Chorismate + Orthophosphate (R01714, EC 4.2.3.5). Catalysed by chorismate synthase: aroC (VC395_2230).

Tryptophan biosynthesis, chorismate => tryptophan (module M00023, complete in this genome):
(1) Chorismate <=> Anthranilate. Chorismate + Ammonia <=> Anthranilate + Pyruvate + H2O (R00985, EC 4.1.3.27). Catalysed by anthranilate synthase component I: trpE (VC395_1293); anthranilate synthase component II: trpG (VC395_1292). Alternatively: Chorismate + L-Glutamine <=> Anthranilate + Pyruvate + L-Glutamate (R00986, EC 4.1.3.27). Catalysed by anthranilate synthase component I: trpE; anthranilate synthase component II: trpG.
(2) Anthranilate <=> N-(5-Phospho-D-ribosyl)anthranilate. N-(5-Phospho-D-ribosyl)anthranilate + Diphosphate <=> Anthranilate + 5-Phospho-alpha-D-ribose 1-diphosphate (R01073, EC 2.4.2.18). Catalysed by anthranilate phosphoribosyltransferase: trpD (VC395_1291).
(3) N-(5-Phospho-D-ribosyl)anthranilate <=> 1-(2-Carboxyphenylamino)-1-deoxy-D-ribulose 5-phosphate (R03509, EC 5.3.1.24). Catalysed by indole-3-glycerol phosphate synthase / phosphoribosylanthranilate isomerase: trpC_F (VC395_1290).
(4) 1-(2-Carboxyphenylamino)-1-deoxy-D-ribulose 5-phosphate <=> Indoleglycerol phosphate. 1-(2-Carboxyphenylamino)-1-deoxy-D-ribulose 5-phosphate <=> Indoleglycerol phosphate + CO2 + H2O (R03508, EC 4.1.1.48). Catalysed by indole-3-glycerol phosphate synthase / phosphoribosylanthranilate isomerase: trpC_F.
(5) Indoleglycerol phosphate <=> L-Tryptophan. L-Serine + Indoleglycerol phosphate <=> L-Tryptophan + D-Glyceraldehyde 3-phosphate + H2O (R02722, EC 4.2.1.20). Catalysed by tryptophan synthase alpha chain: trpA (VC395_1288); tryptophan synthase beta chain: trpB (VC395_1289).

Glyoxylate cycle (module M00012, complete in this genome):
(1) Acetyl-CoA + Oxaloacetate <=> Citrate. Citrate + CoA <=> Acetyl-CoA + H2O + Oxaloacetate (R00351, EC 2.3.3.1, 2.3.3.5). Catalysed by citrate synthase: gltA (VC395_2207); 2-methylcitrate synthase: prpC (VC395_1456).
(2) Citrate <=> cis-Aconitate. Citrate <=> cis-Aconitate + H2O (R01325, EC 4.2.1.3). Catalysed by aconitate hydratase 2 / 2-methylisocitrate dehydratase: acnB (VC395_0621).
(3) cis-Aconitate <=> Isocitrate. Isocitrate <=> cis-Aconitate + H2O (R01900, EC 4.2.1.3). Catalysed by aconitate hydratase 2 / 2-methylisocitrate dehydratase: acnB.
(4) Isocitrate <=> Glyoxylate. Isocitrate <=> Succinate + Glyoxylate (R00479, EC 4.1.3.1). Catalysed by isocitrate/methylisocitrate lyase: aceA (VC395_0753).
(5) Acetyl-CoA + Glyoxylate <=> (S)-Malate. (S)-Malate + CoA <=> Acetyl-CoA + H2O + Glyoxylate (R00472, EC 2.3.3.9). Catalysed by malate synthase: aceB (VC395_0751).
(6) (S)-Malate <=> Oxaloacetate. (S)-Malate + NAD+ <=> Oxaloacetate + NADH + H+ (R00342, EC 1.1.1.37). Catalysed by malate dehydrogenase: mdh (VC395_0476).

Threonine biosynthesis, aspartate => homoserine => threonine (module M00018, complete in this genome):
(1) L-Aspartate <=> 4-Phospho-L-aspartate. ATP + L-Aspartate <=> ADP + 4-Phospho-L-aspartate (R00480, EC 2.7.2.4). Catalysed by aspartate kinase: lysC (VC395_0435), VC395_0564, VC395_A0846; bifunctional aspartokinase / homoserine dehydrogenase 1: thrA (VC395_2479); bifunctional aspartokinase / homoserine dehydrogenase 2: metL (VC395_2797).
(2) 4-Phospho-L-aspartate <=> L-Aspartate 4-semialdehyde. L-Aspartate 4-semialdehyde + Orthophosphate + NADP+ <=> 4-Phospho-L-aspartate + NADPH + H+ (R02291, EC 1.2.1.11). Catalysed by aspartate-semialdehyde dehydrogenase: asd (VC395_2151), VC395_2221.
(3) L-Aspartate 4-semialdehyde <=> L-Homoserine. L-Homoserine + NAD+ <=> L-Aspartate 4-semialdehyde + NADH + H+ (R01773, EC 1.1.1.3). Catalysed by bifunctional aspartokinase / homoserine dehydrogenase 1: thrA; bifunctional aspartokinase / homoserine dehydrogenase 2: metL. Alternatively: L-Homoserine + NADP+ <=> L-Aspartate 4-semialdehyde + NADPH + H+ (R01775, EC 1.1.1.3). Catalysed by bifunctional aspartokinase / homoserine dehydrogenase 1: thrA; bifunctional aspartokinase / homoserine dehydrogenase 2: metL.
(4) L-Homoserine <=> O-Phospho-L-homoserine. ATP + L-Homoserine <=> ADP + O-Phospho-L-homoserine (R01771, EC 2.7.1.39). Catalysed by homoserine kinase: thrB (VC395_2478).
(5) O-Phospho-L-homoserine <=> L-Threonine. O-Phospho-L-homoserine + H2O <=> L-Threonine + Orthophosphate (R01466, EC 4.2.3.1). Catalysed by threonine synthase: thrC (VC395_2477).

Leucine biosynthesis, 2-oxoisovalerate => 2-oxoisocaproate (module M00432, complete in this genome):
(1) 3-Methyl-2-oxobutanoic acid + Acetyl-CoA <=> alpha-Isopropylmalate. alpha-Isopropylmalate + CoA <=> Acetyl-CoA + 3-Methyl-2-oxobutanoic acid + H2O (R01213, EC 2.3.3.13). Catalysed by 2-isopropylmalate synthase: leuA (VC395_2604).
(2) alpha-Isopropylmalate <=> (2R,3S)-3-Isopropylmalate. alpha-Isopropylmalate <=> 2-Isopropylmaleate + H2O (R03968, EC 4.2.1.33). Catalysed by 3-isopropylmalate/(R)-2-methylmalate dehydratase large subunit: leuC (VC395_2606); 3-isopropylmalate/(R)-2-methylmalate dehydratase small subunit: leuD (VC395_2607). Then: (2R,3S)-3-Isopropylmalate <=> 2-Isopropylmaleate + H2O (R04001, EC 4.2.1.33). Catalysed by 3-isopropylmalate/(R)-2-methylmalate dehydratase large subunit: leuC; 3-isopropylmalate/(R)-2-methylmalate dehydratase small subunit: leuD.
(3) (2R,3S)-3-Isopropylmalate => 4-Methyl-2-oxopentanoate. (2R,3S)-3-Isopropylmalate + NAD+ <=> (2S)-2-Isopropyl-3-oxosuccinate + NADH + H+ (R04426, EC 1.1.1.85). Catalysed by 3-isopropylmalate dehydrogenase: leuB (VC395_2605). Then: 4-Methyl-2-oxopentanoate + CO2 <=> (2S)-2-Isopropyl-3-oxosuccinate (R01652). Non-enzymatic.

Phenylalanine biosynthesis, chorismate => phenylpyruvate => phenylalanine (module M00024, complete in this genome):
(1) Chorismate <=> Prephenate (R01715, EC 5.4.99.5). Catalysed by chorismate mutase / prephenate dehydratase: pheA (VC395_0722); chorismate mutase / prephenate dehydrogenase: tyrA (VC395_0713).
(2) Prephenate <=> Phenylpyruvate. Prephenate <=> Phenylpyruvate + H2O + CO2 (R01373, EC 4.2.1.51). Catalysed by chorismate mutase / prephenate dehydratase: pheA.
(3) Phenylpyruvate <=> L-Phenylalanine. L-Phenylalanine + 2-Oxoglutarate <=> Phenylpyruvate + L-Glutamate (R00694, EC 2.6.1.1, 2.6.1.57, 2.6.1.9). Catalysed by aspartate aminotransferase: VC395_A0810; histidinol-phosphate aminotransferase: hisC; aromatic-amino-acid transaminase: aspC (VC395_1412).

Cysteine biosynthesis, serine => cysteine (module M00021, complete in this genome):
(1) L-Serine <=> O-Acetyl-L-serine. L-Serine + Acetyl-CoA <=> O-Acetyl-L-serine + CoA (R00586, EC 2.3.1.30). Catalysed by serine O-acetyltransferase: VC395_0935, VC395_0939, cysE (VC395_2762).
(2) O-Acetyl-L-serine + Hydrogen sulfide <=> L-Cysteine. O-Acetyl-L-serine + Hydrogen sulfide <=> L-Cysteine + Acetate (R00897, EC 2.5.1.47). Catalysed by cysteine synthase: cysK (VC395_0983), VC395_1075.

C5 isoprenoid biosynthesis, non-mevalonate pathway (module M00096, partly present):
(1) D-Glyceraldehyde 3-phosphate + Pyruvate <=> 1-Deoxy-D-xylulose 5-phosphate. Pyruvate + D-Glyceraldehyde 3-phosphate <=> 1-Deoxy-D-xylulose 5-phosphate + CO2 (R05636, EC 2.2.1.7). Catalysed by 1-deoxy-D-xylulose-5-phosphate synthase: dxs (VC395_0905).
(2) 1-Deoxy-D-xylulose 5-phosphate <=> 2-C-Methyl-D-erythritol 4-phosphate. 2-C-Methyl-D-erythritol 4-phosphate + NADP+ <=> 1-Deoxy-D-xylulose 5-phosphate + NADPH + H+ (R05688, EC 1.1.1.267). Catalysed by 1-deoxy-D-xylulose-5-phosphate reductoisomerase: dxr (VC395_2370).
